Pentose phosphate pathway in Streptococcus pyogenes STAB901
Subsystem of 1440772.3 (emmamglass/PATHGENN), a genome-scale metabolic model of Streptococcus pyogenes STAB901. It holds 16 reactions and 21 genes.
The model file names no subsystems; reactions are grouped by the subsystem or pathway that their identifiers have in BiGG, VMH, KEGG or MetaCyc, so a group may be only a fragment of its pathway.
The model names genes by KEGG entries, such as spyo:STAB901_02900. These are probably homologs, not this organism's own genes.

reaction | equation | compartment | EC | gene rule | PMID
rxn15220_c: ATP:2-dehydro-3-deoxy-D-gluconate 6-phosphotransferase | 2-keto-3-deoxygluconate + ATP <-> 2-Dehydro-3-deoxy-D-galactonate 6-phosphate + ADP + H+ | cytosol | 2.7.1.45 | spyo:STAB901_02900 | -
rxn34262_c: Phosphoglucomutase | Ribose 1-phosphate <-> alpha-D-Ribose 5-phosphate | cytosol | 5.4.2.2, 5.4.2.7 | spyo:STAB901_03745 or spyo:STAB901_05280 or salx:SALLE_v1c03860 | -
rxn34273_c: Transketolase | D-Xylulose5-phosphate + alpha-D-Ribose 5-phosphate <-> Glyceraldehyde3-phosphate + Sedoheptulose7-phosphate | cytosol | 2.2.1.1 | apv:Apar_0129 or spa:M6_Spy1423 | -
rxn33318_c: Transaldolase | Glyceraldehyde3-phosphate + Sedoheptulose7-phosphate <-> D-fructose-6-phosphate + D-Erythrose4-phosphate | cytosol | 2.2.1.2 | spyo:STAB901_08090 or soz:Spy49_1696c or spy:SPy_1678 | -
rxn27536_c: D-Fructose 6-phosphate:D-glyceraldehyde-3-phosphate glycolaldehyde transferase | D-Xylulose5-phosphate + D-Erythrose4-phosphate <-> Glyceraldehyde3-phosphate + 6-O-phosphonato-beta-D-fructofuranose | cytosol | 2.2.1.1 | apv:Apar_0129 or spa:M6_Spy1423 | -
rxn03884_c: 2-Dehydro-3-Deoxy-D-Gluconate-6-Phosphate D-Glyceraldehyde-3-Phosphate-Lyase | 2-Keto-3-deoxy-6-phosphogluconate <-> Pyruvate + Glyceraldehyde3-phosphate | cytosol | 4.1.2.-, 4.1.2.14 | spy:SPy_0639 | -
rxn00784_c: 2-Deoxy-D-Ribose-5-Phosphate Acetaldehyde-Lyase (D-Glyceraldehyde-3-Phosphate-Forming) | deoxyribose-5-phosphate <-> Acetaldehyde + Glyceraldehyde3-phosphate | cytosol | 4.1.2.4 | spy:SPy_1867 | -
rxn16622_c: D-Arabino-Hex-3-Ulose-6-Phosphate Isomerase | D-arabino-6-Phospho-hex-3-ulose <-> 6-O-phosphonato-beta-D-fructofuranose | cytosol | 5.3.1.27 | mst:Msp_0247 | -
rxn01986_c: 2-Deoxy-D-ribose 1-phosphate 1,5-phosphomutase | deoxyribose-1-phosphate <-> deoxyribose-5-phosphate | cytosol | 5.4.2.7 | spyo:STAB901_03745 | -
rxn01987_c: Deoxyribokinase | ADP + H+ + deoxyribose-5-phosphate <-> Thyminose + ATP | cytosol | 2.7.1.15 | mbj:KQ51_01759 or phau:PH4a_17015 | -
rxn38009_c: Phosphogluconate Dehydrogenase (Decarboxylating) | 6-Phospho-D-gluconate + NADP <-> D-Ribulose5-phosphate + NADPH + CO2 | cytosol | 1.1.1.351, 1.1.1.44 | snu:SPNA45_01674 | -
rxn28146_c: Erythrose-4-Phosphate Epimerase | D-Ribulose5-phosphate <-> D-Xylulose5-phosphate | cytosol | 5.1.3.1 | spy:SPy_0264 | -
rxn38284_c: 5-phosphoribose isomerase | ribose-5-phosphate <-> D-Ribulose5-phosphate | cytosol | 5.3.1.6 | spb:M28_Spy0675 or xph:XppCFBP6546_11075 | -
rxn33469_c: Ribokinase | D-Ribose + ATP <-> ADP + H+ + ribose-5-phosphate | cytosol | 2.7.1.15 | mbj:KQ51_01759 or phau:PH4a_17015 | -
rxn38273_c: 5-phosphoribose pyrophosphorylase | ribose-5-phosphate + ATP <-> AMP + H+ + PRPP | cytosol | 2.7.6.1 | spy:SPy_0020 or spi:MGAS10750_Spy0996 | -
rxn27876_c: ATP:(R)-glycerate 2-phosphotransferase | Glycerate + ATP <-> ADP + H+ + 2-Phospho-D-glycerate | cytosol | 2.7.1.-, 2.7.1.165, 2.7.1.31 | spyo:STAB901_07885 | -